A KEGG organism pathway
Organism: Salinimonas iocasae (Prokaryotes > Bacteria > other Gammaproteobacteria > Salinimonas)
The steps and any description are KEGG's general ones. This genome's genes are matched to them by orthology.

Reaction sequence 1
1) ADP => dADP. dADP + Thioredoxin disulfide + H2O <=> Thioredoxin + ADP (R02017, EC 1.17.4.1). Catalysed by ribonucleoside-diphosphate reductase alpha chain: nrdA (FBQ74_07820); ribonucleoside-diphosphate reductase beta chain: nrdB (FBQ74_07815).
2) dADP <=> dATP. ATP + dADP <=> ADP + dATP (R01137, EC 2.7.4.6). Catalysed by nucleoside-diphosphate kinase: FBQ74_05470.
3) New starting compound: GDP => dGDP. dGDP + Thioredoxin disulfide + H2O <=> GDP + Thioredoxin (R02019, EC 1.17.4.1). Catalysed by ribonucleoside-diphosphate reductase alpha chain: nrdA; ribonucleoside-diphosphate reductase beta chain: nrdB.
4) dGDP <=> dGTP. ATP + dGDP <=> ADP + dGTP (R01857, EC 2.7.4.6). Catalysed by nucleoside-diphosphate kinase: FBQ74_05470.
5) New starting compound: CDP => dCDP. dCDP + Thioredoxin disulfide + H2O <=> Thioredoxin + CDP (R02024, EC 1.17.4.1). Catalysed by ribonucleoside-diphosphate reductase alpha chain: nrdA; ribonucleoside-diphosphate reductase beta chain: nrdB.
6) dCDP <=> dCTP. ATP + dCDP <=> ADP + dCTP (R02326, EC 2.7.4.6). Catalysed by nucleoside-diphosphate kinase: FBQ74_05470.
7) New starting compound: UDP <=> dUDP. dUDP + Thioredoxin disulfide + H2O <=> Thioredoxin + UDP (R02018, EC 1.17.4.1). Catalysed by ribonucleoside-diphosphate reductase alpha chain: nrdA; ribonucleoside-diphosphate reductase beta chain: nrdB.
8) dUDP <=> dUTP. ATP + dUDP <=> ADP + dUTP (R02331, EC 2.7.4.6). Catalysed by nucleoside-diphosphate kinase: FBQ74_05470.

Reaction sequence 2
1) IMP => Xanthosine 5'-phosphate. IMP + NAD+ + H2O <=> Xanthosine 5'-phosphate + NADH + H+ (R01130, EC 1.1.1.205). Catalysed by IMP dehydrogenase: guaB (FBQ74_05520).
2) Xanthosine 5'-phosphate => GMP. ATP + Xanthosine 5'-phosphate + Ammonia <=> AMP + Diphosphate + GMP (R01230, EC 6.3.5.2). Catalysed by GMP synthase (glutamine-hydrolysing): guaA (FBQ74_05525). Alternatively: ATP + Xanthosine 5'-phosphate + L-Glutamine + H2O <=> AMP + Diphosphate + GMP + L-Glutamate (R01231, EC 6.3.5.2). Catalysed by GMP synthase (glutamine-hydrolysing): guaA.
3) GMP <=> GDP. ATP + GMP <=> ADP + GDP (R00332, EC 2.7.4.8). Catalysed by guanylate kinase: FBQ74_00650.
4) GDP <=> GTP. ATP + GDP <=> ADP + GTP (R00330, EC 2.7.4.6). Catalysed by nucleoside-diphosphate kinase: FBQ74_05470.

Reaction sequence 3
1) UMP <=> UDP. ATP + UMP <=> ADP + UDP (R00158, EC 2.7.4.22). Catalysed by uridylate kinase: pyrH (FBQ74_12935).
2) UDP <=> UTP. ATP + UDP <=> ADP + UTP (R00156, EC 2.7.4.6). Catalysed by nucleoside-diphosphate kinase: FBQ74_05470.
3) UTP => CTP. ATP + UTP + Ammonia <=> ADP + Orthophosphate + CTP (R00571, EC 6.3.4.2). Catalysed by CTP synthase: FBQ74_13310. Alternatively: ATP + UTP + L-Glutamine + H2O <=> ADP + Orthophosphate + CTP + L-Glutamate (R00573, EC 6.3.4.2). Catalysed by CTP synthase: FBQ74_13310.
4) CTP <=> CDP. ATP + CDP <=> ADP + CTP (R00570, EC 2.7.4.6). Catalysed by nucleoside-diphosphate kinase: FBQ74_05470.

Reaction sequence 4 (genes listed for only part of it)
1) AMP => IMP. Reaction R00181. No gene is listed for this step.
2) IMP => Inosine. IMP + H2O <=> Inosine + Orthophosphate (R01126, EC 3.1.3.5, 3.1.3.-). Catalysed by 5'/3'-nucleotidase: surE (FBQ74_14770); GMP/IMP 5'-nucleotidase: FBQ74_16610.
3) From the substrate of step 1: AMP => Adenosine. AMP + H2O <=> Adenosine + Orthophosphate (R00183, EC 3.1.3.5). Catalysed by 5'/3'-nucleotidase: surE.
4) Adenosine => Inosine. Adenosine + H2O <=> Inosine + Ammonia (R01560, EC 3.5.4.4). Catalysed by purine-nucleoside/S-methyl-5'-thioadenosine phosphorylase / adenosine deaminase: pgeF (FBQ74_05995).
5) Inosine <=> Hypoxanthine. Inosine + Orthophosphate <=> Hypoxanthine + alpha-D-Ribose 1-phosphate (R01863, EC 2.4.2.1). Catalysed by purine-nucleoside/S-methyl-5'-thioadenosine phosphorylase / adenosine deaminase: pgeF.
6) Hypoxanthine => Xanthine. Hypoxanthine + NAD+ + H2O <=> Xanthine + NADH + H+ (R01768, EC 1.17.1.4). Catalysed by xanthine dehydrogenase YagR molybdenum-binding subunit: FBQ74_16325; xanthine dehydrogenase YagS FAD-binding subunit: FBQ74_16320; xanthine dehydrogenase YagT iron-sulfur-binding subunit: FBQ74_16315.
7) Xanthine => Urate. Xanthine + NAD+ + H2O <=> Urate + NADH + H+ (R02103, EC 1.17.1.4). Catalysed by xanthine dehydrogenase YagR molybdenum-binding subunit: FBQ74_16325; xanthine dehydrogenase YagS FAD-binding subunit: FBQ74_16320; xanthine dehydrogenase YagT iron-sulfur-binding subunit: FBQ74_16315.

Reaction sequence 5
1) IMP => N6-(1,2-Dicarboxyethyl)-AMP. GTP + IMP + L-Aspartate <=> GDP + Orthophosphate + N6-(1,2-Dicarboxyethyl)-AMP (R01135, EC 6.3.4.4). Catalysed by adenylosuccinate synthase: FBQ74_15160.
2) N6-(1,2-Dicarboxyethyl)-AMP => AMP. N6-(1,2-Dicarboxyethyl)-AMP <=> Fumarate + AMP (R01083, EC 4.3.2.2). Catalysed by adenylosuccinate lyase: purB (FBQ74_07410).
3) AMP <=> ADP. ATP + AMP <=> 2 ADP (R00127, EC 2.7.4.3). Catalysed by adenylate kinase: FBQ74_06095.
4) ADP <=> ATP. ATP + NDP <=> ADP + Nucleoside triphosphate (R00331, EC 2.7.4.6). Catalysed by nucleoside-diphosphate kinase: FBQ74_05470.

Reaction sequence 6
1) GMP => Guanosine. GMP + H2O <=> Guanosine + Orthophosphate (R01227, EC 3.1.3.5, 3.1.3.-). Catalysed by 5'/3'-nucleotidase: surE; GMP/IMP 5'-nucleotidase: FBQ74_16610.
2) Guanosine <=> Guanine. Guanosine + Orthophosphate <=> Guanine + alpha-D-Ribose 1-phosphate (R02147, EC 2.4.2.1). Catalysed by purine-nucleoside/S-methyl-5'-thioadenosine phosphorylase / adenosine deaminase: pgeF.
3) Guanine => Xanthine. Guanine + H2O <=> Xanthine + Ammonia (R01676, EC 3.5.4.3). Catalysed by guanine deaminase: guaD (FBQ74_10470).
4) Xanthine => Urate. Reaction R02103 (FBQ74_16325, FBQ74_16320, FBQ74_16315), as in step 7 of reaction sequence 4.

Reaction sequence 7 (genes listed for only part of it)
1) UDP <=> dUDP. Reaction R02018 (nrdA, nrdB), as in step 7 of reaction sequence 1.
2) dUDP <=> dUTP. Reaction R02331 (FBQ74_05470), as in step 8 of reaction sequence 1.
3) dUTP => dUMP. Reaction R02100. No gene is listed for this step.
4) dUMP => dTMP. dUMP + 5,10-Methylenetetrahydrofolate <=> Dihydrofolate + dTMP (R02101, EC 2.1.1.45). Catalysed by thymidylate synthase: FBQ74_14700.
5) dTMP => dTDP. ATP + dTMP <=> ADP + dTDP (R02094, EC 2.7.4.9). Catalysed by dTMP kinase: FBQ74_09730.
6) dTDP <=> dTTP. ATP + dTDP <=> ADP + dTTP (R02093, EC 2.7.4.6). Catalysed by nucleoside-diphosphate kinase: FBQ74_05470.

Further reactions
  AMP => Adenine. AMP + H2O <=> Adenine + D-Ribose 5-phosphate (R00182, EC 3.2.2.4). Catalysed by pyrimidine/purine-5'-nucleotide nucleosidase: FBQ74_13020.
  Adenine <=> AMP. AMP + Diphosphate <=> Adenine + 5-Phospho-alpha-D-ribose 1-diphosphate (R00190, EC 2.4.2.7). Catalysed by adenine phosphoribosyltransferase: FBQ74_06050.
  Adenine => Hypoxanthine. Adenine + H2O <=> Hypoxanthine + Ammonia (R01244, EC 3.5.4.2). Catalysed by adenine deaminase: FBQ74_10445.
  dGTP => Deoxyguanosine. dGTP + H2O <=> Deoxyguanosine + Triphosphate (R01856, EC 3.1.5.1). Catalysed by dGTPase: FBQ74_09465.
  dGMP => Deoxyguanosine. dGMP + H2O <=> Deoxyguanosine + Orthophosphate (R01968, EC 3.1.3.5, 3.1.3.89). Catalysed by 5'/3'-nucleotidase: surE; 5'-deoxynucleotidase: FBQ74_06760, FBQ74_09460.
  dGMP <=> dGDP. ATP + dGMP <=> ADP + dGDP (R02090, EC 2.7.4.8). Catalysed by guanylate kinase: FBQ74_00650.
  CMP => Cytosine. CMP + H2O <=> Cytosine + D-Ribose 5-phosphate (R00510, EC 3.2.2.10). Catalysed by pyrimidine/purine-5'-nucleotide nucleosidase: FBQ74_13020.
  Uracil => UMP. UMP + Diphosphate <=> Uracil + 5-Phospho-alpha-D-ribose 1-diphosphate (R00966, EC 2.4.2.9). Catalysed by uracil phosphoribosyltransferase: FBQ74_04985.
  UMP => Uridine. UMP + H2O <=> Uridine + Orthophosphate (R00963, EC 3.1.3.5). Catalysed by 5'/3'-nucleotidase: surE.
  Uridine => UMP. ATP + Uridine <=> ADP + UMP (R00964, EC 2.7.1.48). Catalysed by uridine kinase: FBQ74_02700.
  UMP => Uracil. UMP + H2O <=> Uracil + D-Ribose 5-phosphate (R12955, EC 3.2.2.10). Catalysed by pyrimidine/purine-5'-nucleotide nucleosidase: FBQ74_13020.
  Uridine => UMP. GTP + Uridine <=> GDP + UMP (R00968, EC 2.7.1.48). Catalysed by uridine kinase: FBQ74_02700.
  CMP => Cytidine. CMP + H2O <=> Cytidine + Orthophosphate (R00511, EC 3.1.3.5). Catalysed by 5'/3'-nucleotidase: surE.
  Cytidine => CMP. ATP + Cytidine <=> ADP + CMP (R00513, EC 2.7.1.48). Catalysed by uridine kinase: FBQ74_02700.
  CMP <=> CDP. ATP + CMP <=> ADP + CDP (R00512, EC 2.7.4.25). Catalysed by CMP/dCMP kinase: FBQ74_07845.
  Cytidine => CMP. GTP + Cytidine <=> GDP + CMP (R00517, EC 2.7.1.48). Catalysed by uridine kinase: FBQ74_02700.
  Cytidine => Uridine. Cytidine + H2O <=> Uridine + Ammonia (R01878, EC 3.5.4.5). Catalysed by cytidine deaminase: cdd (FBQ74_08935).
  dUMP => dUDP. ATP + dUMP <=> ADP + dUDP (R02098, EC 2.7.4.9). Catalysed by dTMP kinase: FBQ74_09730.
  dUMP => Deoxyuridine. dUMP + H2O <=> Deoxyuridine + Orthophosphate (R02102, EC 3.1.3.5, 3.1.3.89). Catalysed by 5'/3'-nucleotidase: surE; 5'-deoxynucleotidase: FBQ74_06760, FBQ74_09460.
  Deoxyuridine => dUMP. ATP + Deoxyuridine <=> ADP + dUMP (R02099, EC 2.7.1.21). Catalysed by thymidine kinase: FBQ74_05000.
  dCMP => Deoxycytidine. dCMP + H2O <=> Deoxycytidine + Orthophosphate (R01664, EC 3.1.3.5, 3.1.3.89). Catalysed by 5'/3'-nucleotidase: surE; 5'-deoxynucleotidase: FBQ74_06760, FBQ74_09460.
  dCMP <=> dCDP. ATP + dCMP <=> ADP + dCDP (R01665, EC 2.7.4.25). Catalysed by CMP/dCMP kinase: FBQ74_07845.
  Deoxycytidine => Deoxyuridine. Deoxycytidine + H2O <=> Deoxyuridine + Ammonia (R02485, EC 3.5.4.5). Catalysed by cytidine deaminase: cdd.
  dCTP => dUTP. dCTP + H2O <=> dUTP + Ammonia (R02325, EC 3.5.4.13). Catalysed by dCTP deaminase: FBQ74_06645.
  dTMP => Thymidine. dTMP + H2O <=> Thymidine + Orthophosphate (R01569, EC 3.1.3.5, 3.1.3.89). Catalysed by 5'/3'-nucleotidase: surE; 5'-deoxynucleotidase: FBQ74_06760, FBQ74_09460.
  Thymidine => dTMP. ATP + Thymidine <=> ADP + dTMP (R01567, EC 2.7.1.21). Catalysed by thymidine kinase: FBQ74_05000.
  dTMP => Thymine. dTMP + H2O <=> Thymine + 2-Deoxy-D-ribose 1-phosphate (R12956, EC 3.2.2.10). Catalysed by pyrimidine/purine-5'-nucleotide nucleosidase: FBQ74_13020.
  dTTP => dTMP. dTTP + H2O <=> dTMP + Diphosphate (R11323, EC 3.6.1.9, 3.6.1.-). Catalysed by nucleoside triphosphate diphosphatase: mazG (FBQ74_14020); nucleoside triphosphate pyrophosphatase: FBQ74_01150.
  Adenosine <=> Adenine. Adenosine + Orthophosphate <=> Adenine + alpha-D-Ribose 1-phosphate (R01561, EC 2.4.2.1). Catalysed by purine-nucleoside/S-methyl-5'-thioadenosine phosphorylase / adenosine deaminase: pgeF.
  Xanthosine 5'-phosphate => Xanthosine. Xanthosine 5'-phosphate + H2O <=> Xanthosine + Orthophosphate (R02719, EC 3.1.3.5). Catalysed by 5'/3'-nucleotidase: surE.
  ATP => AMP. ATP + H2O <=> AMP + Diphosphate (R00087, EC 3.6.1.9). Catalysed by nucleoside triphosphate diphosphatase: mazG.
  GTP => GMP. GTP + H2O <=> GMP + Diphosphate (R00426, EC 3.6.1.9). Catalysed by nucleoside triphosphate diphosphatase: mazG.
  UTP => UMP. UTP + H2O <=> UMP + Diphosphate (R00662, EC 3.6.1.9, 3.6.1.-). Catalysed by nucleoside triphosphate diphosphatase: mazG; nucleoside triphosphate pyrophosphatase: FBQ74_01150.
  CTP => CMP. CTP + H2O <=> CMP + Diphosphate (R00515, EC 3.6.1.9, 3.6.1.-). Catalysed by nucleoside triphosphate diphosphatase: mazG; nucleoside triphosphate pyrophosphatase: FBQ74_01150.
  XTP => Xanthosine 5'-phosphate. XTP + H2O <=> Xanthosine 5'-phosphate + Diphosphate (R02720, EC 3.6.1.66). Catalysed by XTP/dITP diphosphohydrolase: rdgB (FBQ74_13370).
  dIDP <=> dITP. ATP + dIDP <=> ADP + dITP (R03530, EC 2.7.4.6). Catalysed by nucleoside-diphosphate kinase: FBQ74_05470.
  dITP => 2'-Deoxyinosine 5'-phosphate. dITP + H2O <=> 2'-Deoxyinosine 5'-phosphate + Diphosphate (R03531, EC 3.6.1.66). Catalysed by XTP/dITP diphosphohydrolase: rdgB.
  2'-Deoxyinosine 5'-phosphate => Deoxyinosine. 2'-Deoxyinosine 5'-phosphate + H2O <=> Deoxyinosine + Orthophosphate (R12958, EC 3.1.3.5, 3.1.3.89). Catalysed by 5'/3'-nucleotidase: surE; 5'-deoxynucleotidase: FBQ74_06760, FBQ74_09460.
  XTP => XDP. XTP + H2O <=> XDP + Orthophosphate (R12589, EC 3.6.1.73). Catalysed by inosine/xanthosine triphosphatase: yjjX (FBQ74_16605).
  ITP => IDP. ITP + H2O <=> IDP + Orthophosphate (R00719, EC 3.6.1.73). Catalysed by inosine/xanthosine triphosphatase: yjjX.
  IDP <=> ITP. ATP + IDP <=> ADP + ITP (R00722, EC 2.7.4.6). Catalysed by nucleoside-diphosphate kinase: FBQ74_05470.
  dAMP <=> dADP. ATP + dAMP <=> ADP + dADP (R01547, EC 2.7.4.3). Catalysed by adenylate kinase: FBQ74_06095.
  dAMP => Deoxyadenosine. dAMP + H2O <=> Deoxyadenosine + Orthophosphate (R02088, EC 3.1.3.5, 3.1.3.89). Catalysed by 5'/3'-nucleotidase: surE; 5'-deoxynucleotidase: FBQ74_06760, FBQ74_09460.

Name of this pathway: Nucleotide metabolism - Salinimonas iocasae
KEGG pathway salk01232
Class: Pathway map

Modules complete in this genome
  Adenine ribonucleotide biosynthesis, IMP => ADP,ATP (M00049)
  Guanine ribonucleotide biosynthesis, IMP => GDP,GTP (M00050)
  Pyrimidine ribonucleotide biosynthesis, UMP => UDP/UTP,CDP/CTP (M00052)
  Deoxyribonucleotide biosynthesis, ADP/GDP/CDP/UDP => dATP/dGTP/dCTP/dUTP (M00053)
  Guanine ribonucleotide degradation, GMP => Urate (M00959)
  Adenine ribonucleotide degradation, AMP => Urate (M00958)
